Fatty acid elongation in Staphylococcus lugdunensis
Subsystem of 28035.9 (emmamglass/PATHGENN), a genome-scale metabolic model of Staphylococcus lugdunensis. It holds 8 reactions and 3 genes.
The model file names no subsystems; reactions are grouped by the subsystem or pathway that their identifiers have in BiGG, VMH, KEGG or MetaCyc, so a group may be only a fragment of its pathway.
Gene identifiers with a prefix, such as dex:HWD60_13890, appear to be sequence matches in KEGG and can belong to other species.

reaction | equation | compartment | EC | gene rule | PMID
Enoyl-Coa Hydratase (C8:0) | (S)-Hydroxyoctanoyl-CoA ⇌ (2E)-Octenoyl-CoA + H2O | cytosol | 4.2.1.17, 4.2.1.74 | dex:HWD60_13890 | -
Enoyl-Coa Hydratase (C6:0) | (S)-Hydroxyhexanoyl-CoA ⇌ (2E)-Hexenoyl-CoA + H2O | cytosol | 4.2.1.-, 4.2.1.17, 4.2.1.74 | dex:HWD60_13890 | -
Enoyl-Coa Hydratase (C14:0) | (S)-3-Hydroxytetradecanoyl-CoA ⇌ (2E)-Tetradecenoyl-CoA + H2O | cytosol | 4.2.1.17, 4.2.1.74 | dex:HWD60_13890 | -
Enoyl-Coa Hydratase (C12:0) | (S)-3-Hydroxydodecanoyl-CoA ⇌ (2E)-Dodecenoyl-CoA + H2O | cytosol | 4.2.1.17, 4.2.1.74 | dex:HWD60_13890 | -
Enoyl-Coa Hydratase (C10:0) | (S)-Hydroxydecanoyl-CoA ⇌ (2E)-Decenoyl-CoA + H2O | cytosol | 4.2.1.17, 4.2.1.74 | dex:HWD60_13890 | -
(3S)-3-Hydroxyacyl-CoA hydro-lyase | (S)-3-Hydroxyacyl-CoA ⇌ trans-2-Enoyl-CoA + H2O | cytosol | 4.2.1.-, 4.2.1.134, 4.2.1.17 | dex:HWD60_13890 | -
Enoyl-Coa Hydratase (C16:0) | (S)-3-Hydroxyhexadecanoyl-CoA ⇌ (2E)-Hexadecenoyl-CoA + H2O | cytosol | 4.2.1.17, 4.2.1.74 | dex:HWD60_13890 | -
Acetyl-Coa C-Acyltransferase, Putative / 3-Ketoacyl-Coa Thiolase, Putative | Butyryl-CoA + Acetyl-CoA ⇌ 3-Oxohexanoyl-CoA + CoA | cytosol | 2.3.1.16, 2.3.1.9 | slg:SLGD_00447 or slg:SLGD_01667 | -

Genes: dex:HWD60_13890, slg:SLGD_00447, slg:SLGD_01667